Pathway: Metabolic pathways - Roseovarius mucosus (part 8 of 8)
KEGG pathway rmm01100
Organism: Roseovarius mucosus (Prokaryotes > Bacteria > Alphaproteobacteria > Roseovarius)
Derived from the reference map by orthology, which does not show that the pathway is active here.
Only part of this genome's gene assignments is listed here.

Further reactions:
  sn-Glycerol 3-phosphate <=> 1-Acyl-sn-glycerol 3-phosphate. Acyl phosphate + sn-Glycerol 3-phosphate <=> 1-Acyl-sn-glycerol 3-phosphate + Orthophosphate (R12241, EC 2.3.1.275). Catalysed by acyl phosphate:glycerol-3-phosphate acyltransferase: plsY (ROSMUCSMR3_02746).
  CDP-diacylglycerol <=> Phosphatidylglycerophosphate. CDP-diacylglycerol + sn-Glycerol 3-phosphate <=> CMP + Phosphatidylglycerophosphate (R01801, EC 2.7.8.5). Catalysed by CDP-diacylglycerol---glycerol-3-phosphate 3-phosphatidyltransferase: pgsA (ROSMUCSMR3_01765).
  Phosphatidylglycerophosphate <=> Phosphatidylglycerol. Phosphatidylglycerophosphate + H2O <=> Phosphatidylglycerol + Orthophosphate (R02029, EC 3.1.3.27). Catalysed by phosphatidylglycerophosphatase A: pgpA (ROSMUCSMR3_00180).
  D-Glucose 6-phosphate <=> D-Glucose. ATP + D-Glucose <=> ADP + D-Glucose 6-phosphate (R00299, EC 2.7.1.2). Catalysed by glucokinase: glk.
  D-Glucose 6-phosphate <=> D-Fructose 6-phosphate (R00771, EC 5.3.1.9). Catalysed by glucose-6-phosphate isomerase: pgi.
  D-Ornithine <=> 5-Amino-2-oxopentanoic acid. D-Ornithine + 2-Oxo acid <=> 5-Amino-2-oxopentanoic acid + D-Amino acid (R02459, EC 2.6.1.21). Catalysed by D-alanine transaminase: dat.
  Cys-Gly <=> Glycine + L-Cysteine. Cys-Gly + H2O <=> L-Cysteine + Glycine (R00899, EC 3.4.11.2). Catalysed by aminopeptidase N: pepN (ROSMUCSMR3_01184).
  Glutathione <=> R-S-Glutathione. RX + Glutathione <=> Halide + R-S-Glutathione (R03522, EC 2.5.1.18). Catalysed by glutathione S-transferase: yfcG (ROSMUCSMR3_00241), gstB (ROSMUCSMR3_00817), gst (ROSMUCSMR3_02166), yfcG (ROSMUCSMR3_02390), gstB (ROSMUCSMR3_03124).
  R-S-Cysteinylglycine <=> S-Substituted L-cysteine. R-S-Cysteinylglycine + H2O <=> S-Substituted L-cysteine + Glycine (R04951, EC 3.4.11.2). Catalysed by aminopeptidase N: pepN.
  Glutathione disulfide <=> Glutathione. Hydrogen peroxide + 2 Glutathione <=> Glutathione disulfide + 2 H2O (R00274, EC 1.11.1.9). Catalysed by glutathione peroxidase: gpx1 (ROSMUCSMR3_02008).
  Peptide <=> L-Proline. Peptide + H2O <=> L-Proline + Peptide (R00135, EC 3.4.11.5). Catalysed by proline iminopeptidase: pip (ROSMUCSMR3_02104).
  (R,R)-Tartaric acid <=> Oxaloacetate. (R,R)-Tartaric acid <=> Oxaloacetate + H2O (R00339, EC 4.2.1.32). Catalysed by L(+)-tartrate dehydratase alpha subunit: ttdA (ROSMUCSMR3_02044); L(+)-tartrate dehydratase beta subunit: ttdB (ROSMUCSMR3_02043).
  4-Hydroxy-2-oxoglutarate <=> Glyoxylate. 4-Hydroxy-2-oxoglutarate <=> Pyruvate + Glyoxylate (R00470, EC 4.1.3.42). Catalysed by 2-dehydro-3-deoxyphosphogluconate aldolase / (4S)-4-hydroxy-2-oxoglutarate aldolase: eda.
  L-Asparagine <=> L-Aspartate. L-Asparagine + H2O <=> L-Aspartate + Ammonia (R00485, EC 3.5.1.1). Catalysed by L-asparaginase: ansA (ROSMUCSMR3_01634).
  Nitrile <=> Ammonia. Nitrile + 2 H2O <=> Carboxylate + Ammonia (R00540, EC 3.5.5.1). Catalysed by nitrilase: nitA.
  ITP <=> IMP. ITP + H2O <=> IMP + Diphosphate (R00720, EC 3.6.1.66, 3.6.1.8). Catalysed by nucleoside triphosphate diphosphatase: mazG.
  ITP <=> IDP. ATP + IDP <=> ADP + ITP (R00722, EC 2.7.4.6). Catalysed by nucleoside-diphosphate kinase: ndk.
  Ethanol <=> Acetaldehyde. Ethanol + NAD+ <=> Acetaldehyde + NADH + H+ (R00754, EC 1.1.1.1). Catalysed by S-(hydroxymethyl)glutathione dehydrogenase / alcohol dehydrogenase: flhA.
  D-Ribose <=> D-Ribose 5-phosphate. ATP + D-Ribose <=> ADP + D-Ribose 5-phosphate (R01051, EC 2.7.1.15). Catalysed by ribokinase: rbsK (ROSMUCSMR3_02078).
  ADP-ribose <=> D-Ribose 5-phosphate. ADP-ribose + H2O <=> AMP + D-Ribose 5-phosphate (R01054, EC 3.6.1.13, 3.6.1.-). Catalysed by ADP-ribose diphosphatase: nudF (ROSMUCSMR3_00077).
  O-Acetyl-L-homoserine <=> L-Homocysteine. O-Acetyl-L-homoserine + Hydrogen sulfide <=> L-Homocysteine + Acetate (R01287, EC 2.5.1.49). Catalysed by O-acetylhomoserine (thiol)-lyase: mgl.
  Acyl-[acyl-carrier protein] <=> trans-2,3-Dehydroacyl-[acyl-carrier protein]. Acyl-[acyl-carrier protein] + NADP+ <=> trans-2,3-Dehydroacyl-[acyl-carrier protein] + NADPH + H+ (R01404, EC 1.3.1.10). Catalysed by enoyl-[acyl-carrier protein] reductase I: fabI.
  Cob(I)alamin <=> Cobamide coenzyme. ATP + Cob(I)alamin <=> Triphosphate + Cobamide coenzyme (R01492, EC 2.5.1.17). Catalysed by cob(I)alamin adenosyltransferase: ROSMUCSMR3_03249; cob(I)alamin adenosyltransferase: cobO.
  Deoxycytidine <=> dCMP. dCMP + H2O <=> Deoxycytidine + Orthophosphate (R01664, EC 3.1.3.5). Catalysed by 5'/3'-nucleotidase: surE.
  Pyridoxal <=> Pyridoxamine. Pyridoxamine + H2O + Oxygen <=> Pyridoxal + Ammonia + Hydrogen peroxide (R01710, EC 1.4.3.5). Catalysed by pyridoxamine 5'-phosphate oxidase: pdxH.
  Pyridoxal <=> Pyridoxine. Pyridoxine + Oxygen <=> Pyridoxal + Hydrogen peroxide (R01711, EC 1.4.3.5). Catalysed by pyridoxamine 5'-phosphate oxidase: pdxH.
  (R)-S-Lactoylglutathione <=> (R)-Lactate. (R)-S-Lactoylglutathione + H2O <=> Glutathione + (R)-Lactate (R01736, EC 3.1.2.6). Catalysed by hydroxyacylglutathione hydrolase: gloB (ROSMUCSMR3_01227).
  O-Acetyl-L-homoserine <=> L-Homoserine. Acetyl-CoA + L-Homoserine <=> CoA + O-Acetyl-L-homoserine (R01776, EC 2.3.1.31). Catalysed by homoserine O-succinyltransferase/O-acetyltransferase: metA.
  O-Acetyl-L-homoserine <=> L-Homocysteine. O-Acetyl-L-homoserine + Thiosulfate + Thioredoxin + H+ <=> L-Homocysteine + Sulfite + Thioredoxin disulfide + Acetate (R02026). Catalysed by cystathionine gamma-synthase: metB; O-acetylhomoserine (thiol)-lyase: mgl.
  Imidazole-4-acetaldehyde <=> Imidazole-4-acetate. Imidazole-4-acetaldehyde + NAD+ + H2O <=> Imidazole-4-acetate + NADH + H+ (R04065, EC 1.2.1.3). Catalysed by aldehyde dehydrogenase (NAD+): gbsA, ald.
  Nicotinamide-beta-riboside <=> Nicotinamide D-ribonucleotide. Nicotinamide D-ribonucleotide + H2O <=> Nicotinamide-beta-riboside + Orthophosphate (R02323, EC 3.1.3.5). Catalysed by 5'/3'-nucleotidase: surE.
  Nicotinamide D-ribonucleotide <=> NAD+. NAD+ + H2O <=> AMP + Nicotinamide D-ribonucleotide (R00103, EC 3.6.1.22, 3.6.1.9). Catalysed by NAD+ diphosphatase: nudC; nucleoside triphosphate diphosphatase: mazG.
  Nicotinamide D-ribonucleotide <=> NAD+. ATP + Nicotinamide D-ribonucleotide <=> Diphosphate + NAD+ (R00137, EC 2.7.7.18). Catalysed by nicotinate-nucleotide adenylyltransferase: nadD.
  Nicotinamide D-ribonucleotide <=> Nicotinate D-ribonucleotide. Nicotinamide D-ribonucleotide + H2O <=> Nicotinate D-ribonucleotide + Ammonia (R02322, EC 3.5.1.42). Catalysed by nicotinamide-nucleotide amidase: pncC (ROSMUCSMR3_00181).
  Deoxyuridine <=> dUMP. dUMP + H2O <=> Deoxyuridine + Orthophosphate (R02102, EC 3.1.3.5). Catalysed by 5'/3'-nucleotidase: surE.
  Deoxyuridine <=> Uracil. Deoxyuridine + Orthophosphate <=> Uracil + 2-Deoxy-D-ribose 1-phosphate (R02484, EC 2.4.2.4). Catalysed by thymidine phosphorylase: deoA.
  (R)-Lactaldehyde <=> Methylglyoxal. (R)-Lactaldehyde + NAD+ <=> Methylglyoxal + NADH + H+ (R02527, EC 1.1.1.79). Catalysed by glyoxylate/hydroxypyruvate reductase: ghrA.
  (R)-S-Lactoylglutathione <=> Methylglyoxal. (R)-S-Lactoylglutathione <=> Glutathione + Methylglyoxal (R02530, EC 4.4.1.5). Catalysed by lactoylglutathione lyase: gloA (ROSMUCSMR3_00568), gloA (ROSMUCSMR3_00827).
  beta-D-Fructose 6-phosphate <=> alpha-D-Glucose 6-phosphate. alpha-D-Glucose 6-phosphate <=> beta-D-Fructose 6-phosphate (R02740, EC 5.3.1.9). Catalysed by glucose-6-phosphate isomerase: pgi.
  2-Deoxy-D-ribose 5-phosphate <=> Deoxyribose. 2-Deoxy-D-ribose 5-phosphate + ADP <=> Deoxyribose + ATP (R02750, EC 2.7.1.15). Catalysed by ribokinase: rbsK.
  3-Oxoacyl-[acyl-carrier protein] <=> (3R)-3-Hydroxyacyl-[acyl-carrier protein]. (3R)-3-Hydroxyacyl-[acyl-carrier protein] + NADP+ <=> 3-Oxoacyl-[acyl-carrier protein] + NADPH + H+ (R02767, EC 1.1.1.100). Catalysed by 3-oxoacyl-[acyl-carrier protein] reductase: fabG, tsaC1.
  (3R)-3-Hydroxyacyl-[acyl-carrier protein] <=> trans-2,3-Dehydroacyl-[acyl-carrier protein]. (3R)-3-Hydroxyacyl-[acyl-carrier protein] <=> trans-2,3-Dehydroacyl-[acyl-carrier protein] + H2O (R10208, EC 4.2.1.59). Catalysed by 3-hydroxyacyl-[acyl-carrier protein] dehydratase / trans-2-decenoyl-[acyl-carrier protein] isomerase: fabA; 3-hydroxyacyl-[acyl-carrier-protein] dehydratase: fabZ.
  UDP-N-acetylmuramoyl-L-alanine <=> UDP-N-acetylmuramoyl-L-alanyl-D-glutamate. ATP + UDP-N-acetylmuramoyl-L-alanine + D-Glutamate <=> ADP + Orthophosphate + UDP-N-acetylmuramoyl-L-alanyl-D-glutamate (R02783, EC 6.3.2.9). Catalysed by UDP-N-acetylmuramoylalanine--D-glutamate ligase: murD (ROSMUCSMR3_01063).
  UDP-N-acetylmuramoyl-L-alanyl-gamma-D-glutamyl-L-lysine <=> UDPMurNAc(oyl-L-Ala-D-gamma-Glu-L-Lys-D-Ala-D-Ala). ATP + UDP-N-acetylmuramoyl-L-alanyl-gamma-D-glutamyl-L-lysine + D-Alanyl-D-alanine <=> ADP + Orthophosphate + UDPMurNAc(oyl-L-Ala-D-gamma-Glu-L-Lys-D-Ala-D-Ala) (R04573, EC 6.3.2.10). Catalysed by UDP-N-acetylmuramoyl-tripeptide--D-alanyl-D-alanine ligase: murF.
  UDPMurNAc(oyl-L-Ala-D-gamma-Glu-L-Lys-D-Ala-D-Ala) <=> MurAc(oyl-L-Ala-D-gamma-Glu-L-Lys-D-Ala-D-Ala)-diphospho-undecaprenol. UDPMurNAc(oyl-L-Ala-D-gamma-Glu-L-Lys-D-Ala-D-Ala) + di-trans,poly-cis-Undecaprenyl phosphate <=> UMP + MurAc(oyl-L-Ala-D-gamma-Glu-L-Lys-D-Ala-D-Ala)-diphospho-undecaprenol (R05629, EC 2.7.8.13). Catalysed by phospho-N-acetylmuramoyl-pentapeptide-transferase: mraY.
  MurAc(oyl-L-Ala-D-gamma-Glu-L-Lys-D-Ala-D-Ala)-diphospho-undecaprenol <=> Undecaprenyl-diphospho-N-acetylmuramoyl-(N-acetylglucosamine)-L-alanyl-gamma-D-glutamyl-L-lysyl-D-alanyl-D-alanine. MurAc(oyl-L-Ala-D-gamma-Glu-L-Lys-D-Ala-D-Ala)-diphospho-undecaprenol + UDP-N-acetyl-alpha-D-glucosamine <=> Undecaprenyl-diphospho-N-acetylmuramoyl-(N-acetylglucosamine)-L-alanyl-gamma-D-glutamyl-L-lysyl-D-alanyl-D-alanine + UDP (R05662, EC 2.4.1.227). Catalysed by UDP-N-acetylglucosamine--N-acetylmuramyl-(pentapeptide) pyrophosphoryl-undecaprenol N-acetylglucosamine transferase: murG.
  Pantetheine <=> Pantetheine 4'-phosphate. ATP + Pantetheine <=> ADP + Pantetheine 4'-phosphate (R02971, EC 2.7.1.33). Catalysed by type III pantothenate kinase: coaX.
  UDP-N-acetylmuramoyl-L-alanine <=> UDP-N-acetylmuramate. ATP + UDP-N-acetylmuramate + L-Alanine <=> ADP + Orthophosphate + UDP-N-acetylmuramoyl-L-alanine (R03193, EC 6.3.2.8). Catalysed by UDP-N-acetylmuramate--alanine ligase: murC (ROSMUCSMR3_01029).
  O-Acetyl-L-homoserine <=> L-Cystathionine. O-Acetyl-L-homoserine + L-Cysteine <=> L-Cystathionine + Acetate (R03217, EC 2.5.1.48). Catalysed by cystathionine gamma-synthase: metB.
  4-Trimethylammoniobutanal <=> 4-Trimethylammoniobutanoate. 4-Trimethylammoniobutanal + NAD+ + H2O <=> 4-Trimethylammoniobutanoate + NADH + H+ (R03283, EC 1.2.1.3). Catalysed by aldehyde dehydrogenase (NAD+): gbsA, ald.
  2-Carboxy-2,5-dihydro-5-oxofuran-2-acetate <=> 2-Oxo-2,3-dihydrofuran-5-acetate. 2-Carboxy-2,5-dihydro-5-oxofuran-2-acetate <=> 2-Oxo-2,3-dihydrofuran-5-acetate + CO2 (R03470, EC 4.1.1.44). Catalysed by 4-carboxymuconolactone decarboxylase: ROSMUCSMR3_00220, ROSMUCSMR3_01195.
  2',3'-Cyclic AMP <=> 3'-AMP. 2',3'-Cyclic AMP + H2O <=> 3'-AMP (R03537, EC 3.1.4.16). Catalysed by 2',3'-cyclic-nucleotide 2'-phosphodiesterase / 3'-nucleotidase: cpdB (ROSMUCSMR3_01516).
  3'-AMP <=> Adenosine. 3'-AMP + H2O <=> Adenosine + Orthophosphate (R01562, EC 3.1.3.6). Catalysed by 2',3'-cyclic-nucleotide 2'-phosphodiesterase / 3'-nucleotidase: cpdB; 5'/3'-nucleotidase: surE.
  2',3'-Cyclic UMP <=> 3'-UMP. 2',3'-Cyclic UMP + H2O <=> 3'-UMP (R03538, EC 3.1.4.16). Catalysed by 2',3'-cyclic-nucleotide 2'-phosphodiesterase / 3'-nucleotidase: cpdB.
  3'-UMP <=> Uridine. 3'-UMP + H2O <=> Uridine + Orthophosphate (R01877, EC 3.1.3.6). Catalysed by 2',3'-cyclic-nucleotide 2'-phosphodiesterase / 3'-nucleotidase: cpdB; 5'/3'-nucleotidase: surE.
  Cyanate <=> Carbamate. Cyanate + H+ + HCO3- <=> CO2 + Carbamate (R03546, EC 4.2.1.104). Catalysed by cyanate lyase: cynS (ROSMUCSMR3_01545).
  Carbamate <=> Carbamoyl phosphate. ATP + Carbamate <=> ADP + Carbamoyl phosphate (R01395, EC 2.7.2.2, 6.3.5.5). Catalysed by carbamate kinase: arcC1; carbamoyl-phosphate synthase large subunit: carB; carbamoyl-phosphate synthase small subunit: carA.
  Hydrogen selenide <=> Selenophosphoric acid. ATP + Hydrogen selenide + H2O <=> AMP + Selenophosphoric acid + Orthophosphate (R03595, EC 2.7.9.3). Catalysed by selenide, water dikinase: selD (ROSMUCSMR3_00016).
  Phylloquinone <=> Phylloquinol. Phylloquinone + NADH + H+ <=> Phylloquinol + NAD+ (R03816, EC 1.6.5.2). Catalysed by NAD(P)H dehydrogenase (quinone): qorB.
  Glutaminyl-tRNA <=> L-Glutamyl-tRNA(Gln). Glutaminyl-tRNA + L-Glutamate + Orthophosphate + ADP <=> L-Glutamyl-tRNA(Gln) + L-Glutamine + ATP + H2O (R03905, EC 6.3.5.7). Catalysed by aspartyl-tRNA(Asn)/glutamyl-tRNA(Gln) amidotransferase subunit B: gatB (ROSMUCSMR3_03605); aspartyl-tRNA(Asn)/glutamyl-tRNA(Gln) amidotransferase subunit C: gatC (ROSMUCSMR3_03346).
  2',3'-Cyclic CMP <=> 3'-CMP. 2',3'-Cyclic CMP + H2O <=> 3'-CMP (R03929, EC 3.1.4.16). Catalysed by 2',3'-cyclic-nucleotide 2'-phosphodiesterase / 3'-nucleotidase: cpdB.
  3'-CMP <=> Cytidine. 3'-CMP + H2O <=> Cytidine + Orthophosphate (R02370, EC 3.1.3.6). Catalysed by 2',3'-cyclic-nucleotide 2'-phosphodiesterase / 3'-nucleotidase: cpdB; 5'/3'-nucleotidase: surE.
  3-Hydroxyisovaleryl-CoA <=> 3-Methylcrotonyl-CoA. 3-Hydroxyisovaleryl-CoA <=> 3-Methylcrotonyl-CoA + H2O (R04137, EC 4.2.1.17). Catalysed by 3-hydroxyacyl-CoA dehydrogenase / enoyl-CoA hydratase / 3-hydroxybutyryl-CoA epimerase: fadJ.
  (2S,3S)-3-Hydroxy-2-methylbutanoyl-CoA <=> 2-Methylacetoacetyl-CoA. (2S,3S)-3-Hydroxy-2-methylbutanoyl-CoA + NAD+ <=> 2-Methylacetoacetyl-CoA + NADH + H+ (R04203, EC 1.1.1.35). Catalysed by 3-hydroxyacyl-CoA dehydrogenase / enoyl-CoA hydratase / 3-hydroxybutyryl-CoA epimerase: fadJ.
  (2S,3S)-3-Hydroxy-2-methylbutanoyl-CoA <=> 2-Methylbut-2-enoyl-CoA. (2S,3S)-3-Hydroxy-2-methylbutanoyl-CoA <=> 2-Methylbut-2-enoyl-CoA + H2O (R04204, EC 4.2.1.17). Catalysed by 3-hydroxyacyl-CoA dehydrogenase / enoyl-CoA hydratase / 3-hydroxybutyryl-CoA epimerase: fadJ.
  Phenylpropanoate <=> cis-3-(Carboxy-ethyl)-3,5-cyclo-hexadiene-1,2-diol. Phenylpropanoate + Oxygen + NADH + H+ <=> cis-3-(Carboxy-ethyl)-3,5-cyclo-hexadiene-1,2-diol + NAD+ (R06782, EC 1.14.12.19). Catalysed by 3-phenylpropionate/trans-cinnamate dioxygenase ferredoxin reductase component: thcD.
  5-Hydroxyindoleacetaldehyde <=> 5-Hydroxyindoleacetate. 5-Hydroxyindoleacetaldehyde + NAD+ + H2O <=> 5-Hydroxyindoleacetate + H+ + NADH (R04903, EC 1.2.1.3). Catalysed by aldehyde dehydrogenase (NAD+): gbsA, ald.
  L-Selenocysteine <=> L-Selenocystathionine. O-Phosphorylhomoserine + L-Selenocysteine <=> L-Selenocystathionine + Orthophosphate (R04944, EC 2.5.1.48). Catalysed by cystathionine gamma-synthase: metB.
  L-Selenocystathionine <=> Selenohomocysteine. L-Selenocystathionine + H2O <=> Selenohomocysteine + Ammonia + Pyruvate (R04941, EC 4.4.1.13). Catalysed by cysteine-S-conjugate beta-lyase: patB.
  Selenohomocysteine <=> L-Selenomethionine. Selenohomocysteine + 5-Methyltetrahydropteroyltri-L-glutamate <=> L-Selenomethionine + Tetrahydropteroyltri-L-glutamate (R09365, EC 2.1.1.13). Catalysed by 5-methyltetrahydrofolate--homocysteine methyltransferase: acsE, metH.
  L-Selenomethionine <=> Selenomethionyl-tRNA(Met). ATP + L-Selenomethionine + tRNA(Met) <=> AMP + Diphosphate + Selenomethionyl-tRNA(Met) (R04773, EC 6.1.1.10). Catalysed by methionyl-tRNA synthetase: metG (ROSMUCSMR3_02807).
  L-Selenocysteine <=> L-Selenocystathionine. O-Succinyl-L-homoserine + L-Selenocysteine <=> L-Selenocystathionine + Succinate (R04946, EC 2.5.1.48). Catalysed by cystathionine gamma-synthase: metB.
  2',3'-Cyclic GMP <=> Guanosine 3'-phosphate. 2',3'-Cyclic GMP + H2O <=> Guanosine 3'-phosphate (R05135, EC 3.1.4.16). Catalysed by 2',3'-cyclic-nucleotide 2'-phosphodiesterase / 3'-nucleotidase: cpdB.
  Guanosine 3'-phosphate <=> Guanosine. Guanosine 3'-phosphate + H2O <=> Guanosine + Orthophosphate (R02148, EC 3.1.3.6). Catalysed by 2',3'-cyclic-nucleotide 2'-phosphodiesterase / 3'-nucleotidase: cpdB; 5'/3'-nucleotidase: surE.
  trans-3-Chloroacrylic acid <=> trans-3-Chloroallyl aldehyde. trans-3-Chloroallyl aldehyde + H2O <=> trans-3-Chloroacrylic acid + 2 H+ (R05237, EC 1.2.1.3). Catalysed by aldehyde dehydrogenase (NAD+): gbsA, ald.
  trans-3-Chloroallyl aldehyde <=> trans-3-Chloro-2-propene-1-ol. trans-3-Chloro-2-propene-1-ol + NAD+ <=> trans-3-Chloroallyl aldehyde + NADH + H+ (R05233, EC 1.1.1.1). Catalysed by S-(hydroxymethyl)glutathione dehydrogenase / alcohol dehydrogenase: flhA.
  cis-3-Chloroacrylic acid <=> cis-3-Chloroallyl aldehyde. cis-3-Chloroallyl aldehyde + H2O <=> cis-3-Chloroacrylic acid + 2 H+ (R05238, EC 1.2.1.3). Catalysed by aldehyde dehydrogenase (NAD+): gbsA, ald.
  cis-3-Chloroallyl aldehyde <=> cis-3-Chloro-2-propene-1-ol. cis-3-Chloro-2-propene-1-ol + NAD+ <=> cis-3-Chloroallyl aldehyde + NADH + H+ (R05234, EC 1.1.1.1). Catalysed by S-(hydroxymethyl)glutathione dehydrogenase / alcohol dehydrogenase: flhA.
  Chloroacetic acid <=> Chloroacetaldehyde. Chloroacetaldehyde + NAD+ + H2O <=> Chloroacetic acid + NADH + H+ (R05286, EC 1.2.1.3). Catalysed by aldehyde dehydrogenase (NAD+): gbsA, ald.
  Chloroacetic acid <=> Glycolate. Chloroacetic acid + H2O <=> Glycolate + Hydrochloric acid (R05287, EC 3.8.1.2). Catalysed by 2-haloacid dehalogenase: hdl_IVa (ROSMUCSMR3_01105), ROSMUCSMR3_02811.
  4-Chlorocatechol <=> 5-Chloro-2-hydroxymuconic semialdehyde. 4-Chlorocatechol + Oxygen <=> 5-Chloro-2-hydroxymuconic semialdehyde (R05406, EC 1.13.11.2). Catalysed by catechol 2,3-dioxygenase: catE.
  Cobalt-precorrin 3 <=> Cobalt-precorrin 4. Cobalt-precorrin 3 + S-Adenosyl-L-methionine <=> Cobalt-precorrin 4 + S-Adenosyl-L-homocysteine (R05809, EC 2.1.1.131). Catalysed by cobalt-precorrin 5A hydrolase / cobalt-factor III methyltransferase / precorrin-3B C17-methyltransferase: cobJ.
  2-Fluorobenzoate <=> 2-Fluorocyclohexadiene-cis,cis-1,2-diol-1-carboxylate. 2-Fluorobenzoate + NADH + H+ + Oxygen <=> 2-Fluorocyclohexadiene-cis,cis-1,2-diol-1-carboxylate + NAD+ (R08100, EC 1.14.12.10). Catalysed by benzoate/toluate 1,2-dioxygenase subunit alpha: cbdA; benzoate/toluate 1,2-dioxygenase subunit beta: cbdB; benzoate/toluate 1,2-dioxygenase reductase component: benC.
  3-Fluorobenzoate <=> 5-Fluorocyclohexadiene-cis,cis-1,2-diol-1-carboxylate. 3-Fluorobenzoate + NADH + H+ + Oxygen <=> 5-Fluorocyclohexadiene-cis,cis-1,2-diol-1-carboxylate + NAD+ (R08109, EC 1.14.12.10). Catalysed by benzoate/toluate 1,2-dioxygenase subunit alpha: cbdA; benzoate/toluate 1,2-dioxygenase subunit beta: cbdB; benzoate/toluate 1,2-dioxygenase reductase component: benC.
  5-Fluorocyclohexadiene-cis,cis-1,2-diol-1-carboxylate <=> 4-Fluorocatechol. 5-Fluorocyclohexadiene-cis,cis-1,2-diol-1-carboxylate + NAD+ <=> 4-Fluorocatechol + NADH + CO2 + H+ (R08112, EC 1.3.1.25). Catalysed by dihydroxycyclohexadiene carboxylate dehydrogenase: lvr.
  4-Fluorocatechol <=> 3-Fluoro-cis,cis-muconate. 4-Fluorocatechol + Oxygen <=> 3-Fluoro-cis,cis-muconate (R08115, EC 1.13.11.1). Catalysed by catechol 1,2-dioxygenase: npcC.
  3-Fluoro-cis,cis-muconate <=> 4-Fluoromuconolactone (R08116, EC 5.5.1.1). Catalysed by muconate cycloisomerase: catB.
  4-Fluorobenzoate <=> 4-Fluorocyclohexadiene-cis,cis-1,2-diol-1-carboxylate. 4-Fluorobenzoate + NADH + H+ + Oxygen <=> 4-Fluorocyclohexadiene-cis,cis-1,2-diol-1-carboxylate + NAD+ (R08110, EC 1.14.12.10). Catalysed by benzoate/toluate 1,2-dioxygenase subunit alpha: cbdA; benzoate/toluate 1,2-dioxygenase subunit beta: cbdB; benzoate/toluate 1,2-dioxygenase reductase component: benC.
  4-Fluorocyclohexadiene-cis,cis-1,2-diol-1-carboxylate <=> 4-Fluorocatechol. 4-Fluorocyclohexadiene-cis,cis-1,2-diol-1-carboxylate + NAD+ <=> 4-Fluorocatechol + NADH + CO2 + H+ (R08113, EC 1.3.1.25). Catalysed by dihydroxycyclohexadiene carboxylate dehydrogenase: lvr.
  Chlorophyll b <=> Chlorophyllide b. Chlorophyllide b + Phytyl diphosphate <=> Chlorophyll b + Diphosphate (R09067, EC 2.5.1.62). Catalysed by chlorophyll/bacteriochlorophyll a synthase: ROSMUCSMR3_00877.
  (S)-2-Aminobutanoate <=> 2-Oxobutanoate. (S)-2-Aminobutanoate + 2-Oxoglutarate <=> 2-Oxobutanoate + L-Glutamate (R10991, EC 2.6.1.42). Catalysed by branched-chain amino acid aminotransferase: ilvE.
  (S)-2-Aminobutanoate <=> gamma-L-Glutamyl-L-2-aminobutyrate. ATP + L-Glutamate + (S)-2-Aminobutanoate <=> ADP + Orthophosphate + gamma-L-Glutamyl-L-2-aminobutyrate (R10993, EC 6.3.2.2). Catalysed by glutamate---cysteine ligase: egtA.
  gamma-L-Glutamyl-L-2-aminobutyrate <=> Ophthalmate. ATP + gamma-L-Glutamyl-L-2-aminobutyrate + Glycine <=> ADP + Orthophosphate + Ophthalmate (R10994, EC 6.3.2.3). Catalysed by glutathione synthase: gshB.
  Acyl-[acyl-carrier protein] <=> Acyl phosphate. Acyl-[acyl-carrier protein] + Orthophosphate <=> Acyl phosphate + Acyl-carrier protein (R12240, EC 2.3.1.274). Catalysed by phosphate acyltransferase: plsX (ROSMUCSMR3_00290).
  Acyl-[acyl-carrier protein] + Malonyl-[acyl-carrier protein] <=> 3-Oxoacyl-[acyl-carrier protein] + CO2 + Acyl-carrier protein (R02768, EC 2.3.1.179, 2.3.1.41). Catalysed by 3-oxoacyl-[acyl-carrier-protein] synthase I: fabB; 3-oxoacyl-[acyl-carrier-protein] synthase II: ppsA, fabF.
  Magnesium protoporphyrin monomethyl ester + S-Adenosyl-L-methionine + H2O <=> 13(1)-Hydroxy-magnesium-protoporphyrin IX 13-monomethyl ester + 5'-Deoxyadenosine + L-Methionine (R06268, EC 1.21.98.3). Catalysed by anaerobic magnesium-protoporphyrin IX monomethyl ester cyclase: hpnR (ROSMUCSMR3_02636).
  13(1)-Hydroxy-magnesium-protoporphyrin IX 13-monomethyl ester + S-Adenosyl-L-methionine <=> 13(1)-Oxo-magnesium-protoporphyrin IX 13-monomethyl ester + 5'-Deoxyadenosine + L-Methionine (R06269, EC 1.21.98.3). Catalysed by anaerobic magnesium-protoporphyrin IX monomethyl ester cyclase: hpnR.
  13(1)-Oxo-magnesium-protoporphyrin IX 13-monomethyl ester + S-Adenosyl-L-methionine <=> Divinylprotochlorophyllide + 5'-Deoxyadenosine + L-Methionine (R06270, EC 1.21.98.3). Catalysed by anaerobic magnesium-protoporphyrin IX monomethyl ester cyclase: hpnR.

Other genes on the map:
  ccoP (ROSMUCSMR3_01501): cytochrome c oxidase cbb3-type subunit III [K00406]
  petA (ROSMUCSMR3_04180): ubiquinol-cytochrome c reductase iron-sulfur subunit [K00411; EC 7.1.1.8]
  petB (ROSMUCSMR3_02982): ubiquinol-cytochrome c reductase cytochrome b subunit [K00412]
  petC (ROSMUCSMR3_02983): ubiquinol-cytochrome c reductase cytochrome c1 subunit [K00413]
  atpB (ROSMUCSMR3_02335): F-type H+-transporting ATPase subunit a [K02108]
  atpF (ROSMUCSMR3_02338): ATP synthase subunit b [K02109]
  atpE (ROSMUCSMR3_02336): F-type H+-transporting ATPase subunit c [K02110]
  atpA (ROSMUCSMR3_01220): F-type H+/Na+-transporting ATPase subunit alpha [K02111; EC 7.1.2.2, 7.2.2.1]
  atpD (ROSMUCSMR3_01218): F-type H+/Na+-transporting ATPase subunit beta [K02112; EC 7.1.2.2, 7.2.2.1]
  atpH (ROSMUCSMR3_01221): F-type H+-transporting ATPase subunit delta [K02113]
  atpC (ROSMUCSMR3_01217): F-type H+-transporting ATPase subunit epsilon [K02114]
  atpG (ROSMUCSMR3_01219): F-type H+-transporting ATPase subunit gamma [K02115]
  ctaG (ROSMUCSMR3_01356): cytochrome c oxidase assembly protein subunit 11 [K02258]
  ctaDII (ROSMUCSMR3_03354): cytochrome c oxidase subunit I [K02274; EC 7.1.1.9]
  ctaC (ROSMUCSMR3_01359): cytochrome c oxidase subunit II [K02275; EC 7.1.1.9]
  ctaE (ROSMUCSMR3_01355): cytochrome c oxidase subunit III [K02276; EC 7.1.1.9]
  ftsI (ROSMUCSMR3_03657): cell division protein FtsI (penicillin-binding protein 3) [K03587; EC 3.4.16.4]
  mtgA (ROSMUCSMR3_02167): peptidoglycan glycosyltransferase [K03814; EC 2.4.99.28]
  mrcA (ROSMUCSMR3_00325): penicillin-binding protein 1A [K05366; EC 2.4.99.28, 3.4.16.4]
  mrdA (ROSMUCSMR3_02754): penicillin-binding protein 2 [K05515; EC 3.4.16.4]
  dac (ROSMUCSMR3_03682): serine-type D-Ala-D-Ala carboxypeptidase/endopeptidase (penicillin-binding protein 4) [K07259; EC 3.4.16.4, 3.4.21.-]
  cycM (ROSMUCSMR3_01512): cytochrome c-552 [K08738]

Modules complete in this genome:
  Valine/isoleucine biosynthesis, pyruvate => valine / 2-oxobutanoate => isoleucine (M00019)
  Cysteine biosynthesis, serine => cysteine (M00021)
  Shikimate pathway, phosphoenolpyruvate + erythrose-4P => chorismate (M00022)
  Tryptophan biosynthesis, chorismate => tryptophan (M00023)
  Fumarate reductase, prokaryotes (M00150)
  C10-C20 isoprenoid biosynthesis, bacteria (M00364)
  Ornithine biosynthesis, glutamate => ornithine (M00028)
  Pyrimidine degradation, uracil => beta-alanine, thymine => 3-aminoisobutanoate (M00046)
  De novo purine biosynthesis, PRPP + glutamine => IMP (M00048)
  Adenine ribonucleotide biosynthesis, IMP => ADP,ATP (M00049)
  Guanine ribonucleotide biosynthesis, IMP => GDP,GTP (M00050)
  Pyrimidine ribonucleotide biosynthesis, UMP => UDP/UTP,CDP/CTP (M00052)
  Cytochrome c oxidase, cbb3-type (M00156)
  Polyamine biosynthesis, arginine => ornithine => putrescine (M00134)
  Ectoine biosynthesis, aspartate => ectoine (M00033)
  beta-Oxidation, acyl-CoA synthesis (M00086)
  C1-unit interconversion, prokaryotes (M00140)
  Histidine degradation, histidine => N-formiminoglutamate => glutamate (M00045)
  Succinate dehydrogenase, prokaryotes (M00149)
  Citrate cycle, first carbon oxidation, oxaloacetate => 2-oxoglutarate (M00010)
  Citrate cycle, second carbon oxidation, 2-oxoglutarate => oxaloacetate (M00011)
  Glycolysis, core module involving three-carbon compounds (M00002)
  Gluconeogenesis, oxaloacetate => fructose-6P (M00003)
  Pentose phosphate pathway (Pentose phosphate cycle) (M00004)
  Pentose phosphate pathway, oxidative phase, glucose-6P => ribulose-5P (M00006)
  Glutathione biosynthesis, glutamate => glutathione (M00118)
  Pentose phosphate pathway, non-oxidative phase, fructose-6P => ribose-5P (M00007)
  Entner-Doudoroff pathway, glucose-6P => glyceraldehyde-3P + pyruvate (M00008)
  Proline biosynthesis, glutamate => proline (M00015)
  Lysine biosynthesis, succinyl-DAP pathway, aspartate => lysine (M00016)
  Methionine biosynthesis, aspartate => homoserine => methionine (M00017)
  Coenzyme A biosynthesis, pantothenate => CoA (M00120)
  Ethylmalonyl pathway (M00373)
  Cobalamin biosynthesis, cobyrinate a,c-diamide => cobalamin (M00122)
  C5 isoprenoid biosynthesis, non-mevalonate pathway (M00096)
  Propanoyl-CoA metabolism, propanoyl-CoA => succinyl-CoA (M00741)
  Cytochrome bc1 complex respiratory unit (M00151)
  Cytochrome c oxidase, prokaryotes (M00155)
  UDP-Glc biosynthesis, Glc => UDP-Glc (M00549)
  Glycine cleavage system (M00621)
  Assimilatory nitrate reduction, nitrate => ammonia (M00531)
  Benzoate degradation, benzoate => catechol / methylbenzoate => methylcatechol (M00551)
  Sulfur oxidation, SOX system, thiosulfate => sulfate (M00595)
  Isoleucine biosynthesis, threonine => 2-oxobutanoate => isoleucine (M00570)
  F-type ATPase, prokaryotes and chloroplasts (M00157)
  Leucine biosynthesis, 2-oxoisovalerate => 2-oxoisocaproate (M00432)
  Fatty acid biosynthesis, initiation (M00082)
  Fatty acid biosynthesis, elongation (M00083)
  Pyruvate oxidation, pyruvate => acetyl-CoA (M00307)
  Phosphatidylethanolamine (PE) biosynthesis, PA => PS => PE (M00093)
  CAM (Crassulacean acid metabolism), light (M00169)
  dTDP-L-Rha biosynthesis, Glc-1P => dTDP-L-Rha (M00793)
  Lipoic acid biosynthesis, plants and bacteria, octanoyl-ACP => dihydrolipoyl-E2/H (M00881)
  Molybdenum cofactor biosynthesis, GTP => molybdenum cofactor (M00880)
  Proline degradation, proline => glutamate (M00970)
  Guanine ribonucleotide degradation, GMP => Urate (M00959)
  UDP-GlcNAc biosynthesis, prokaryotes, Fru-6P => UDP-GlcNAc (M00909)
  Adenine ribonucleotide degradation, AMP => Urate (M00958)
  UDP-MurNAc biosynthesis, Fru-6P => UDP-MurNAc (M00995)
  GDP-L-Fuc biosynthesis, GDP-Man => GDP-L-Fuc (M01016)
  PreQ1 biosynthesis, GTP => 7-Aminomethyl-7-deazaguanine (M00988)
  Spirilloxanthin biosynthesis, bacteria, lycopene => spirilloxanthin (M01039)
  UDP-GlcA/GalA biosynthesis, UDP-Glc => UDP-GlcA => UDP-GalA (M00999)
  GDP-Man biosynthesis, Fru-6P => GDP-Man (M01000)

Related pathways:
  Glycolysis / Gluconeogenesis; Citrate cycle (TCA cycle); Pentose phosphate pathway; Pentose and glucuronate interconversions; Fructose and mannose metabolism; Galactose metabolism; Ascorbate and aldarate metabolism; Fatty acid biosynthesis; Fatty acid degradation; Secondary bile acid biosynthesis; Ubiquinone and other terpenoid-quinone biosynthesis; Oxidative phosphorylation; Arginine biosynthesis; Purine metabolism; Pyrimidine metabolism; Alanine, aspartate and glutamate metabolism; Glycine, serine and threonine metabolism; Monobactam biosynthesis; Cysteine and methionine metabolism; Valine, leucine and isoleucine degradation; Valine, leucine and isoleucine biosynthesis; Lysine biosynthesis; Lysine degradation; Penicillin and cephalosporin biosynthesis; Arginine and proline metabolism; Carbapenem biosynthesis; Histidine metabolism; Tyrosine metabolism; Phenylalanine metabolism; Chlorocyclohexane and chlorobenzene degradation; Benzoate degradation; Fluorobenzoate degradation; Tryptophan metabolism; Phenylalanine, tyrosine and tryptophan biosynthesis; Novobiocin biosynthesis; beta-Alanine metabolism; Taurine and hypotaurine metabolism; Phosphonate and phosphinate metabolism; Selenocompound metabolism; Cyanoamino acid metabolism; D-Amino acid metabolism; Glutathione metabolism; Starch and sucrose metabolism; Amino sugar and nucleotide sugar metabolism; Streptomycin biosynthesis; Polyketide sugar unit biosynthesis; Acarbose and validamycin biosynthesis; Lipopolysaccharide biosynthesis; O-Antigen nucleotide sugar biosynthesis; Exopolysaccharide biosynthesis; Peptidoglycan biosynthesis; Teichoic acid biosynthesis; Glycerolipid metabolism; Inositol phosphate metabolism; Glycerophospholipid metabolism; Pyruvate metabolism; Xylene degradation; Toluene degradation; Chloroalkane and chloroalkene degradation; Naphthalene degradation; Aminobenzoate degradation; Glyoxylate and dicarboxylate metabolism; Nitrotoluene degradation; Propanoate metabolism; Styrene degradation; Butanoate metabolism; C5-Branched dibasic acid metabolism; One carbon pool by folate; Methane metabolism; Thiamine metabolism; Riboflavin metabolism; Vitamin B6 metabolism; Nicotinate and nicotinamide metabolism; Pantothenate and CoA biosynthesis; Biotin metabolism; Lipoic acid metabolism; Folate biosynthesis; Porphyrin metabolism; Terpenoid backbone biosynthesis; Limonene degradation; Carotenoid biosynthesis; Pinene, camphor and geraniol degradation; Nitrogen metabolism; Sulfur metabolism; Caprolactam degradation; Biosynthesis of various plant secondary metabolites
